Cysteine and methionine metabolism in Saccharomyces cerevisiae
Subsystem of Saccharomyces_cerevisiae (Yeast-Species-GEMs, yeastGEM), a genome-scale metabolic model of Saccharomyces cerevisiae. It holds 50 reactions and 39 genes.

- 5-(methylsulfanyl)-2,3-dioxopentyl phosphate + 3 H2O => 4-methylthio-2-oxobutanoate + formate + 6 H+ + phosphate in the cytoplasm. 2,3-diketo-5-methylthio-1-phosphopentane degradation reaction (EC 1.13.11.54, 3.1.3.77), encoded by UTR4 [YEL038W] and ADI1 [YMR009W].
- (2S)-2-isopropyl-3-oxosuccinate + H+ => 4-methyl-2-oxopentanoate + CO2 in the cytoplasm. 2-oxo-4-methyl-3-carboxypentanoate decarboxylation (EC 2.6.1.42), encoded by BAT2 [YJR148W].
- 2-oxoglutarate + L-leucine <=> 4-methyl-2-oxopentanoate + L-glutamate in the cytoplasm. leucine transaminase (EC 2.6.1.42), encoded by BAT2 [YJR148W].
- 2-oxoadipic acid + L-glutamate <=> 2-oxoglutarate + L-2-aminoadipate in the cytoplasm. 2-aminoadipate transaminase (EC 2.6.1.39, 2.6.1.57, 2.6.1.7), encoded by YER152C or ARO8 [YGL202W] or BNA3 [YJL060W].
- 2-oxoglutarate + L-aspartate <=> L-glutamate + oxaloacetate in the cytoplasm. aspartate transaminase (EC 2.6.1.1), encoded by AAT2 [YLR027C].
- ATP + L-cysteine + L-glutamate => ADP + H+ + L-gamma-glutamyl-L-cysteine + phosphate in the cytoplasm. gamma-glutamylcysteine synthetase (EC 6.3.2.2), encoded by GSH1 [YJL101C].
- ATP + L-gamma-glutamyl-L-cysteine + L-glycine => ADP + glutathione + H+ + phosphate in the cytoplasm. glutathione synthetase (EC 6.3.2.3), encoded by GSH2 [YOL049W].
- 2-oxoglutarate + L-isoleucine <=> (S)-3-methyl-2-oxopentanoate + L-glutamate in the cytoplasm. isoleucine transaminase (EC 2.6.1.42), encoded by BAT2 [YJR148W].
- 2-oxoglutarate + L-phenylalanine <=> keto-phenylpyruvate + L-glutamate in the cytoplasm. phenylalanine transaminase (EC 2.6.1.39, 2.6.1.57), encoded by ARO8 [YGL202W].
- 3-(4-hydroxyphenyl)pyruvate + L-glutamate <=> 2-oxoglutarate + L-tyrosine in the cytoplasm. tyrosine transaminase (EC 2.6.1.39, 2.6.1.57), encoded by ARO8 [YGL202W].
- 2-oxoglutarate + erythro-4-hydroxy-L-glutamic acid => 4-hydroxy-2-oxoglutarate + L-glutamate in the cytoplasm. L-erythro-4-hydroxyglutamate:2-oxoglutarate aminotransferase (EC 2.6.1.1), encoded by AAT2 [YLR027C].
- 2-oxoglutarate + L-valine <=> 3-methyl-2-oxobutanoate + L-glutamate in the cytoplasm. valine transaminase (EC 2.6.1.42), encoded by BAT2 [YJR148W].
- 2-oxoglutarate + L-tryptophan => indole-3-pyruvate + L-glutamate in the cytoplasm. tryptophan transaminase (EC 2.6.1.39, 2.6.1.57), encoded by ARO8 [YGL202W].
- (S)-malate + NAD <=> H+ + NADH + oxaloacetate in the cytoplasm. malate dehydrogenase, cytoplasmic (EC 1.1.1.37), encoded by MDH2 [YOL126C].
- (2S)-2-isopropyl-3-oxosuccinate + H+ => 4-methyl-2-oxopentanoate + CO2 in the mitochondrion. 2-oxo-4-methyl-3-carboxypentanoate decarboxylation (EC 2.6.1.42), encoded by BAT1 [YHR208W].
- 2-oxoglutarate + L-leucine <=> 4-methyl-2-oxopentanoate + L-glutamate in the mitochondrion. leucine transaminase (EC 2.6.1.42), encoded by BAT1 [YHR208W].
- L-glutamate + oxaloacetate => 2-oxoglutarate + L-aspartate in the mitochondrion. aspartate transaminase (EC 2.6.1.1), encoded by AAT1 [YKL106W].
- 2-oxoglutarate + L-isoleucine <=> (S)-3-methyl-2-oxopentanoate + L-glutamate in the mitochondrion. isoleucine transaminase (EC 2.6.1.42), encoded by BAT1 [YHR208W].
- 2-oxoglutarate + L-valine <=> 3-methyl-2-oxobutanoate + L-glutamate in the mitochondrion. valine transaminase, mitochondiral (EC 2.6.1.42), encoded by BAT1 [YHR208W].
- 2-oxoglutarate + erythro-4-hydroxy-L-glutamic acid => 4-hydroxy-2-oxoglutarate + L-glutamate in the mitochondrion. L-erythro-4-hydroxyglutamate:2-oxoglutarate aminotransferase (EC 2.6.1.1), encoded by AAT1 [YKL106W].
- ATP + L-aspartate => 4-phospho-L-aspartate + ADP in the cytoplasm. aspartate kinase (EC 2.7.2.4), encoded by HOM3 [YER052C].
- 4-phospho-L-aspartate + H+ + NADPH => L-aspartate 4-semialdehyde + NADP(+) + phosphate in the cytoplasm. aspartate-semialdehyde dehydrogenase (EC 1.2.1.11), encoded by HOM2 [YDR158W].
- H+ + L-aspartate 4-semialdehyde + NADH => L-homoserine + NAD in the cytoplasm. homoserine dehydrogenase (NADH) (EC 1.1.1.3), encoded by HOM6 [YJR139C].
- acetyl-CoA + L-homoserine => CoA + O-acetyl-L-homoserine in the cytoplasm. homoserine O-trans-acetylase (EC 2.3.1.31), encoded by MET2 [YNL277W].
- L-cysteine + O-acetyl-L-homoserine => acetate + H+ + L-cystathionine in the cytoplasm. cystathionine gamma-synthase (EC 2.5.1.48), encoded by STR2 [YJR130C].
- H2O + L-cystathionine => ammonium + L-homocysteine + pyruvate in the cytoplasm. cystathionine b-lyase (EC 4.4.1.8), encoded by IRC7 [YFR055W] or STR3 [YGL184C].
- 5-methyltetrahydropteroyltri-L-glutamic acid + L-homocysteine => L-methionine + tetrahydropteroyltri-L-glutamic acid in the cytoplasm. 5-methyltetrahydropteroyltriglutamate-homocysteine S-methyltransferase (EC 2.1.1.14), encoded by MET6 [YER091C].
- ATP + H2O + L-methionine => diphosphate + phosphate + S-adenosyl-L-methionine in the cytoplasm. methionine adenosyltransferase (EC 2.5.1.6), encoded by SAM2 [YDR502C] or SAM1 [YLR180W].
- H+ + S-adenosyl-L-methionine => CO2 + S-adenosylmethioninamine in the cytoplasm. adenosylmethionine decarboxylase (EC 4.1.1.50), encoded by SPE2 [YOL052C].
- putrescine + S-adenosylmethioninamine => 5'-S-methyl-5'-thioadenosine + H+ + spermidine in the cytoplasm. spermidine synthase (EC 2.5.1.16), encoded by SPE3 [YPR069C].
- 5'-S-methyl-5'-thioadenosine + phosphate => adenine + S-methyl-5-thio-alpha-D-ribose 1-phosphate in the cytoplasm. 5'-methylthioadenosine phosphorylase (EC 2.4.2.28), encoded by MEU1 [YLR017W].
- S-adenosylmethioninamine + spermidine => 5'-S-methyl-5'-thioadenosine + H+ + spermine in the cytoplasm. spermine synthase (EC 2.5.1.22), encoded by SPE4 [YLR146C].
- L-homocysteine + S-adenosyl-L-methionine => H+ + L-methionine + S-adenosyl-L-homocysteine in the cytoplasm. homocysteine S-methyltransferase (EC 2.1.1.10), encoded by MHT1 [YLL062C] or SAM4 [YPL273W].
- H2O + S-adenosyl-L-homocysteine => adenosine + L-homocysteine in the cytoplasm. adenosylhomocysteinase (EC 3.3.1.1), encoded by SAH1 [YER043C].
- L-homocysteine + L-serine => H2O + L-cystathionine in the cytoplasm. cystathionine beta-synthase (EC 4.2.1.22), encoded by CYS4 [YGR155W].
- H2O + L-cystathionine => 2-oxobutanoate + ammonium + L-cysteine in the cytoplasm. cystathionine g-lyase (EC 4.4.1.1), encoded by CYS3 [YAL012W].
- L-cysteine + O-succinyl-L-homoserine <=> H+ + L-cystathionine + succinate in the cytoplasm. O-succinylhomoserine lyase (L-cysteine) (EC 4.4.1.1), encoded by HSU1 [YLL058W] or YML082W or CYS3 [YAL012W].
- 5-methyltetrahydrofolate + L-homocysteine => H+ + L-methionine + THF in the cytoplasm. methionine synthase (EC 2.1.1.14), encoded by MET6 [YER091C].
- methanethiol + O-acetyl-L-homoserine => acetate + H+ + L-methionine in the cytoplasm. O-acetylhomoserine (thiol)-lyase (EC 2.5.1.47, 2.5.1.49), encoded by MET17 [YLR303W].
- hydrogen sulfide + O-acetyl-L-homoserine => acetate + H+ + L-homocysteine in the cytoplasm. O-acetylhomoserine (thiol)-lyase (EC 2.5.1.47, 2.5.1.49), encoded by MET17 [YLR303W].
- H+ + L-aspartate 4-semialdehyde + NADPH => L-homoserine + NADP(+) in the cytoplasm. homoserine dehydrogenase (NADP) (EC 1.1.1.3), encoded by HOM6 [YJR139C].
- hydrogen sulfide + O-acetyl-L-serine => acetate + H+ + L-cysteine in the cytoplasm. cysteine synthase (EC 2.5.1.47, 2.5.1.49), encoded by MET17 [YLR303W].
- L-serine => ammonium + pyruvate in the cytoplasm. L-serine deaminase (EC 4.3.1.17, 4.3.1.19), encoded by CHA1 [YCL064C].
- L-threonine => 2-oxobutanoate + ammonium in the cytoplasm. L-threonine deaminase (EC 4.3.1.17, 4.3.1.19), encoded by CHA1 [YCL064C].
- (S)-malate + NAD <=> H+ + NADH + oxaloacetate in the mitochondrion. malate dehydrogenase (EC 1.1.1.37), encoded by MDH1 [YKL085W].
- (S)-malate + NAD <=> H+ + NADH + oxaloacetate in the peroxisome. malate dehydrogenase, peroxisomal (EC 1.1.1.37), encoded by MDH3 [YDL078C].
- 2-oxoglutarate + L-aspartate <=> L-glutamate + oxaloacetate in the peroxisome. aspartate transaminase (EC 2.6.1.1), encoded by AAT2 [YLR027C].
- 3-(4-hydroxyphenyl)pyruvate + L-glutamate => 2-oxoglutarate + L-tyrosine in the peroxisome. tyrosine transaminase (EC 2.6.1.1), encoded by AAT2 [YLR027C].
- 2-oxoglutarate + erythro-4-hydroxy-L-glutamic acid => 4-hydroxy-2-oxoglutarate + L-glutamate in the peroxisome. L-erythro-4-hydroxyglutamate:2-oxoglutarate aminotransferase (EC 2.6.1.1), encoded by AAT2 [YLR027C].
- nicotinamide ribose + phosphate => alpha-D-ribose 1-phosphate(2-) + H+ + nicotinamide in the cytoplasm. purine-nucleoside phosphorylase (EC 2.4.2.1, 2.4.2.28, 3.2.2.3), encoded by URH1 [YDR400W] and MEU1 [YLR017W] and PNP1 [YLR209C].

Genes: UTR4, ADI1, YER152C, ARO8, BNA3, BAT2, BAT1, MEU1, MET6, SAH1, SPE2, HOM3, AAT2, AAT1, HOM2, IRC7, STR3, CYS4, CYS3, STR2, MET17, GSH1, GSH2, MHT1, SAM4, HOM6, MET2, CHA1, MDH1, MDH2, MDH3, SAM2, SAM1, HSU1, YML082W, URH1, PNP1, SPE3, SPE4